Cell Wall/Membrane/Envelope Metabolism in an organism or community that the file does not name
Subsystem of SRR9206127.asm1 (Gibbons-Lab/2021_microbiome_course_data), a genome-scale metabolic model of an organism or community that the file does not name. It holds 3 reactions and 3 genes.
The model file names no subsystems; reactions are grouped by the subsystem or pathway that their identifiers have in BiGG, VMH, KEGG or MetaCyc, so a group may be only a fragment of its pathway.

1. Myo-inositol 1-phosphatase
   H2O + 1D-myo-Inositol 1-phosphate -> Myo-Inositol + Phosphate  (cytosol)
   Genes: k141_7_34

2. UDP-N-acetylglucosamine 1-carboxyvinyltransferase
   Phosphoenolpyruvate + UDP-N-acetyl-D-glucosamine -> Phosphate + UDP-N-acetyl-3-O-(1-carboxyvinyl)-D-glucosamine  (cytosol)
   Genes: k141_63_99

3. UDP-N-acetylglucosamine-N-acetylmuramyl-(pentapeptide)pyrophosphoryl-undecaprenol N-acetylglucosamine transferase
   Undecaprenyl-diphospho-N-acetylmuramoyl-L-alanyl-gamma-D-glutamyl-L-lysyl-D-alanyl-D-alanine + UDP-N-acetyl-D-glucosamine <-> Undecaprenyl-diphospho-N-acetylmuramoyl-(N-acetylglucosamine)-L-alanyl-gamma-D-glutamyl-L-lysyl-D-alanyl-D-alanine + UDP + H+  (cytosol)
   Genes: k141_64_214